One subsystem of The Consensus Genome-Scale Metabolic Model of Yeast (hongzhonglu/digital_cell_course), a genome-scale metabolic model of Saccharomyces cerevisiae S288C: 30 reactions.

reaction | equation | compartment | EC | gene rule | PMID
phosphatidate (1-16:0, 2-16:1) transport, ER membrane-mitochondrial membrane | phosphatidate (1-16:0, 2-16:1) [endoplasmic reticulum membrane] ⇌ phosphatidate (1-16:0, 2-16:1) [mitochondrial membrane] | several | - | - | -
phosphatidate (1-16:1, 2-16:1) transport, ER membrane-mitochondrial membrane | phosphatidate (1-16:1, 2-16:1) [endoplasmic reticulum membrane] ⇌ phosphatidate (1-16:1, 2-16:1) [mitochondrial membrane] | several | - | - | -
phosphatidate (1-18:0, 2-16:1) transport, ER membrane-mitochondrial membrane | phosphatidate (1-18:0, 2-16:1) [endoplasmic reticulum membrane] ⇌ phosphatidate (1-18:0, 2-16:1) [mitochondrial membrane] | several | - | - | -
phosphatidate (1-18:1, 2-16:1) transport, ER membrane-mitochondrial membrane | phosphatidate (1-18:1, 2-16:1) [endoplasmic reticulum membrane] ⇌ phosphatidate (1-18:1, 2-16:1) [mitochondrial membrane] | several | - | - | -
phosphatidate (1-16:0, 2-18:1) transport, ER membrane-mitochondrial membrane | phosphatidate (1-16:0, 2-18:1) [endoplasmic reticulum membrane] ⇌ phosphatidate (1-16:0, 2-18:1) [mitochondrial membrane] | several | - | - | -
phosphatidate (1-16:1, 2-18:1) transport, ER membrane-mitochondrial membrane | phosphatidate (1-16:1, 2-18:1) [endoplasmic reticulum membrane] ⇌ phosphatidate (1-16:1, 2-18:1) [mitochondrial membrane] | several | - | - | -
phosphatidyl-L-serine (1-16:0, 2-16:1) transport, ER membrane-mitochondrial membrane | phosphatidyl-L-serine (1-16:0, 2-16:1) [endoplasmic reticulum membrane] ⇌ phosphatidyl-L-serine (1-16:0, 2-16:1) [mitochondrial membrane] | several | - | - | -
phosphatidyl-L-serine (1-16:1, 2-16:1) transport, ER membrane-mitochondrial membrane | phosphatidyl-L-serine (1-16:1, 2-16:1) [endoplasmic reticulum membrane] ⇌ phosphatidyl-L-serine (1-16:1, 2-16:1) [mitochondrial membrane] | several | - | - | -
phosphatidyl-L-serine (1-18:0, 2-16:1) transport, ER membrane-mitochondrial membrane | phosphatidyl-L-serine (1-18:0, 2-16:1) [endoplasmic reticulum membrane] ⇌ phosphatidyl-L-serine (1-18:0, 2-16:1) [mitochondrial membrane] | several | - | - | -
phosphatidyl-L-serine (1-18:1, 2-16:1) transport, ER membrane-mitochondrial membrane | phosphatidyl-L-serine (1-18:1, 2-16:1) [endoplasmic reticulum membrane] ⇌ phosphatidyl-L-serine (1-18:1, 2-16:1) [mitochondrial membrane] | several | - | - | -
phosphatidyl-L-serine (1-16:0, 2-18:1) transport, ER membrane-mitochondrial membrane | phosphatidyl-L-serine (1-16:0, 2-18:1) [endoplasmic reticulum membrane] ⇌ phosphatidyl-L-serine (1-16:0, 2-18:1) [mitochondrial membrane] | several | - | - | -
phosphatidyl-L-serine (1-16:1, 2-18:1) transport, ER membrane-mitochondrial membrane | phosphatidyl-L-serine (1-16:1, 2-18:1) [endoplasmic reticulum membrane] ⇌ phosphatidyl-L-serine (1-16:1, 2-18:1) [mitochondrial membrane] | several | - | - | -
phosphatidyl-L-serine (1-18:0, 2-18:1) transport, ER membrane-mitochondrial membrane | phosphatidyl-L-serine (1-18:0, 2-18:1) [endoplasmic reticulum membrane] ⇌ phosphatidyl-L-serine (1-18:0, 2-18:1) [mitochondrial membrane] | several | - | - | -
phosphatidyl-L-serine (1-18:1, 2-18:1) transport, ER membrane-mitochondrial membrane | phosphatidyl-L-serine (1-18:1, 2-18:1) [endoplasmic reticulum membrane] ⇌ phosphatidyl-L-serine (1-18:1, 2-18:1) [mitochondrial membrane] | several | - | - | -
phosphatidylethanolamine (1-16:0, 2-16:1) transport, mitochondrial membrane-ER membrane | phosphatidylethanolamine (1-16:0, 2-16:1) [mitochondrial membrane] ⇌ phosphatidylethanolamine (1-16:0, 2-16:1) [endoplasmic reticulum membrane] | several | - | - | -
phosphatidylethanolamine (1-16:1, 2-16:1) transport, mitochondrial membrane-ER membrane | phosphatidylethanolamine (1-16:1, 2-16:1) [mitochondrial membrane] ⇌ phosphatidylethanolamine (1-16:1, 2-16:1) [endoplasmic reticulum membrane] | several | - | - | -
phosphatidylethanolamine (1-18:0, 2-16:1) transport, mitochondrial membrane-ER membrane | phosphatidylethanolamine (1-18:0, 2-16:1) [mitochondrial membrane] ⇌ phosphatidylethanolamine (1-18:0, 2-16:1) [endoplasmic reticulum membrane] | several | - | - | -
phosphatidylethanolamine (1-18:1, 2-16:1) transport, mitochondrial membrane-ER membrane | phosphatidylethanolamine (1-18:1, 2-16:1) [mitochondrial membrane] ⇌ phosphatidylethanolamine (1-18:1, 2-16:1) [endoplasmic reticulum membrane] | several | - | - | -
phosphatidylethanolamine (1-16:0, 2-18:1) transport, mitochondrial membrane-ER membrane | phosphatidylethanolamine (1-16:0, 2-18:1) [mitochondrial membrane] ⇌ phosphatidylethanolamine (1-16:0, 2-18:1) [endoplasmic reticulum membrane] | several | - | - | -
phosphatidylethanolamine (1-16:1, 2-18:1) transport, mitochondrial membrane-ER membrane | phosphatidylethanolamine (1-16:1, 2-18:1) [mitochondrial membrane] ⇌ phosphatidylethanolamine (1-16:1, 2-18:1) [endoplasmic reticulum membrane] | several | - | - | -
phosphatidylethanolamine (1-18:0, 2-18:1) transport, mitochondrial membrane-ER membrane | phosphatidylethanolamine (1-18:0, 2-18:1) [mitochondrial membrane] ⇌ phosphatidylethanolamine (1-18:0, 2-18:1) [endoplasmic reticulum membrane] | several | - | - | -
phosphatidylethanolamine (1-18:1, 2-18:1) transport, mitochondrial membrane-ER membrane | phosphatidylethanolamine (1-18:1, 2-18:1) [mitochondrial membrane] ⇌ phosphatidylethanolamine (1-18:1, 2-18:1) [endoplasmic reticulum membrane] | several | - | - | -
phosphatidylcholine (1-16:0, 2-16:1) transport, ER membrane-mitochondrial membrane | phosphatidylcholine (1-16:0, 2-16:1) [endoplasmic reticulum membrane] ⇌ phosphatidylcholine (1-16:0, 2-16:1) [mitochondrial membrane] | several | - | - | -
phosphatidylcholine (1-16:1, 2-16:1) transport, ER membrane-mitochondrial membrane | phosphatidylcholine (1-16:1, 2-16:1) [endoplasmic reticulum membrane] ⇌ phosphatidylcholine (1-16:1, 2-16:1) [mitochondrial membrane] | several | - | - | -
phosphatidylcholine (1-18:0, 2-16:1) transport, ER membrane-mitochondrial membrane | phosphatidylcholine (1-18:0, 2-16:1) [endoplasmic reticulum membrane] ⇌ phosphatidylcholine (1-18:0, 2-16:1) [mitochondrial membrane] | several | - | - | -
phosphatidylcholine (1-18:1, 2-16:1) transport, ER membrane-mitochondrial membrane | phosphatidylcholine (1-18:1, 2-16:1) [endoplasmic reticulum membrane] ⇌ phosphatidylcholine (1-18:1, 2-16:1) [mitochondrial membrane] | several | - | - | -
phosphatidylcholine (1-16:0, 2-18:1) transport, ER membrane-mitochondrial membrane | phosphatidylcholine (1-16:0, 2-18:1) [endoplasmic reticulum membrane] ⇌ phosphatidylcholine (1-16:0, 2-18:1) [mitochondrial membrane] | several | - | - | -
phosphatidylcholine (1-16:1, 2-18:1) transport, ER membrane-mitochondrial membrane | phosphatidylcholine (1-16:1, 2-18:1) [endoplasmic reticulum membrane] ⇌ phosphatidylcholine (1-16:1, 2-18:1) [mitochondrial membrane] | several | - | - | -
phosphatidylcholine (1-18:0, 2-18:1) transport, ER membrane-mitochondrial membrane | phosphatidylcholine (1-18:0, 2-18:1) [endoplasmic reticulum membrane] ⇌ phosphatidylcholine (1-18:0, 2-18:1) [mitochondrial membrane] | several | - | - | -
phosphatidylcholine (1-18:1, 2-18:1) transport, ER membrane-mitochondrial membrane | phosphatidylcholine (1-18:1, 2-18:1) [endoplasmic reticulum membrane] ⇌ phosphatidylcholine (1-18:1, 2-18:1) [mitochondrial membrane] | several | - | - | -

Subsystem: Transport [erm, mm]